Cardiolipin Biosynthesis CL(18:2(9Z,12Z)/20:4(5Z,8Z,11Z,14Z)/18:1(9Z)/14:0) (SMP0335533)

Organism: Mus musculus
Category: Metabolite Pathway / Metabolic

Reactions among these elements
1. Dihydroxyacetone phosphate + NADH => Glycerol 3-phosphate + NAD; catalysed by Glycerol-3-phosphate dehydrogenase [NAD(+)], cytoplasmic (Gpd1)
2. Linoleoyl-CoA + Glycerol 3-phosphate => Coenzyme A + LysoPA(18:2(9Z,12Z)/0:0); catalysed by Glycerol-3-phosphate acyltransferase (Gpam), glycerol-3-phosphate acyltransferase
3. LysoPA(18:2(9Z,12Z)/0:0) + Arachidonyl-CoA => PA(18:2(9Z,12Z)/20:4(5Z,8Z,11Z,14Z)) + Coenzyme A; catalysed by 1-Acyl-sn-glycerol-3-phosphate acyltransferase epsilon (Agpat5)
4. Cytidine triphosphate + PA(18:2(9Z,12Z)/20:4(5Z,8Z,11Z,14Z)) => Pyrophosphate + CDP-DG(18:2(9Z,12Z)/20:4(5Z,8Z,11Z,14Z)); catalysed by Phosphatidate cytidylyltransferase 2 (Cds2)
5. CDP-DG(18:2(9Z,12Z)/20:4(5Z,8Z,11Z,14Z)) + Glycerol 3-phosphate => PGP(18:2(9Z,12Z)/20:4(5Z,8Z,11Z,14Z)) + Cytidine monophosphate; catalysed by CDP-diacylglycerol--glycerol-3-phosphate 3-phosphatidyltransferase, mitochondrial (Pgs1)

Proteins
Glycerol-3-phosphate dehydrogenase [NAD(+)], cytoplasmic (Gpd1, P13707); Glycerol-3-phosphate dehydrogenase [NAD(+)], cytoplasmic (Gpd1, Q5DTS5); 1-Acyl-sn-glycerol-3-phosphate acyltransferase epsilon (Agpat5, Q9D1E8); 1-acyl-sn-glycerol-3-phosphate acyltransferase epsilon (Agpat5, Q8CGN6); Phosphatidate cytidylyltransferase 2 (Cds2, Q99L43); Phosphatidate cytidylyltransferase 2 (Cds2, Q6NSU1); CDP-diacylglycerol--glycerol-3-phosphate 3-phosphatidyltransferase, mitochondrial (Pgs1, Q8BHF7); CDP-diacylglycerol--glycerol-3-phosphate 3-phosphatidyltransferase, mitochondrial (Pgs1, Q8R4R7); Phosphatidylglycerophosphatase and protein-tyrosine phosphatase 1 (Ptpmt1, Q66GT5); Phosphatidylglycerophosphatase and protein-tyrosine phosphatase 1 (Ptpmt1, Q9D622); Glycerol-3-phosphate acyltransferase; Cardiolipin synthase

Genes in the diagram
Gpam, Crls1

Metabolites
Arachidonyl-CoA; CDP-DG(18:1(9Z)/14:0); CDP-DG(18:2(9Z,12Z)/20:4(5Z,8Z,11Z,14Z)); Coenzyme A; Cytidine monophosphate; Cytidine triphosphate; Dihydroxyacetone phosphate; Glycerol 3-phosphate; Hydrogen Ion; Linoleoyl-CoA; LysoPA(18:2(9Z,12Z)/0:0); NAD; NADH; PA(18:2(9Z,12Z)/20:4(5Z,8Z,11Z,14Z)); PG(16:0/16:0); PGP(18:2(9Z,12Z)/20:4(5Z,8Z,11Z,14Z)); Phosphate; Pyrophosphate; Water

Description
Cardiolipin (CL) is an important component of the inner mitochondrial membrane where it constitutes about 20% of the total lipid composition. It is essential for the optimal function of numerous enzymes that are involved in mitochondrial energy metabolism (Wikipedia). Cardiolipin biosynthesis occurs mainly in the mitochondria, but there also exists an alternative synthesis route for CDP-diacylglycerol that takes place in the endoplasmic reticulum. This second route may supplement this pathway. All membrane-localized enzymes are coloured dark green in the image. First, dihydroxyacetone phosphate (or glycerone phosphate) from glycolysis is used by the cytosolic enzyme glycerol-3-phosphate dehydrogenase [NAD(+)] to synthesize sn-glycerol 3-phosphate. Second, the mitochondrial outer membrane enzyme glycerol-3-phosphate acyltransferase esterifies an acyl-group to the sn-1 position of sn-glycerol 3-phosphate to form 1-acyl-sn-glycerol 3-phosphate (lysophosphatidic acid or LPA). Third, the enzyme 1-acyl-sn-glycerol-3-phosphate acyltransferase converts LPA into phosphatidic acid (PA or 1,2-diacyl-sn-glycerol 3-phosphate) by esterifying an acyl-group to the sn-2 position of the glycerol backbone. PA is then transferred to the inner mitochondrial membrane to continue cardiolipin synthesis. Fourth, magnesium-dependent phosphatidate cytidylyltransferase catalyzes the conversion of PA into CDP-diacylglycerol. Fifth, CDP-diacylglycerol--glycerol-3-phosphate 3-phosphatidyltransferase synthesizes phosphatidylglycerophosphate (PGP). Sixth, phosphatidylglycerophosphatase and protein-tyrosine phosphatase dephosphorylates PGP to form phosphatidylglycerol (PG). Last, cardiolipin synthase catalyzes the synthesis of cardiolipin by transferring a phosphatidyl group from a second CDP-diacylglycerol to PG. It requires a divalent metal cation cofactor.

References
PMID 3027100, PMID 3755721, PMID 3015943, PMID 1721057, PMID 16682971, PMID 16141072